Cardiolipin Biosynthesis CL(13:0/22:0/25:0/25:0) (SMP0623238)

Organism: Rattus norvegicus
Category: Metabolite Pathway / Metabolic
Propagated by homology from SMP0195968

Description
Cardiolipin (CL) is an important component of the inner mitochondrial membrane where it constitutes about 20% of the total lipid composition. It is essential for the optimal function of numerous enzymes that are involved in mitochondrial energy metabolism (Wikipedia). Cardiolipin biosynthesis occurs mainly in the mitochondria, but there also exists an alternative synthesis route for CDP-diacylglycerol that takes place in the endoplasmic reticulum. This second route may supplement this pathway. All membrane-localized enzymes are coloured dark green in the image. First, dihydroxyacetone phosphate (or glycerone phosphate) from glycolysis is used by the cytosolic enzyme glycerol-3-phosphate dehydrogenase [NAD(+)] to synthesize sn-glycerol 3-phosphate. Second, the mitochondrial outer membrane enzyme glycerol-3-phosphate acyltransferase esterifies an acyl-group to the sn-1 position of sn-glycerol 3-phosphate to form 1-acyl-sn-glycerol 3-phosphate (lysophosphatidic acid or LPA). Third, the enzyme 1-acyl-sn-glycerol-3-phosphate acyltransferase converts LPA into phosphatidic acid (PA or 1,2-diacyl-sn-glycerol 3-phosphate) by esterifying an acyl-group to the sn-2 position of the glycerol backbone. PA is then transferred to the inner mitochondrial membrane to continue cardiolipin synthesis. Fourth, magnesium-dependent phosphatidate cytidylyltransferase catalyzes the conversion of PA into CDP-diacylglycerol. Fifth, CDP-diacylglycerol--glycerol-3-phosphate 3-phosphatidyltransferase synthesizes phosphatidylglycerophosphate (PGP). Sixth, phosphatidylglycerophosphatase and protein-tyrosine phosphatase dephosphorylates PGP to form phosphatidylglycerol (PG). Last, cardiolipin synthase catalyzes the synthesis of cardiolipin by transferring a phosphatidyl group from a second CDP-diacylglycerol to PG. It requires a divalent metal cation cofactor.

References
PMID 15057822, PMID 22673903, PMID 15489334, PMID 15632090